Valine, leucine, and isoleucine metabolism in Homo sapiens
Subsystem of blankName (saracardoso/Metabolic_Models), a genome-scale metabolic model of Homo sapiens. It holds 52 reactions and 48 genes.

- AKG + valine => 3-methyl-2-oxobutyrate + glutamate in the cytosol. MAR03747 (EC 2.6.1.42), encoded by BCAT1.
- 3-methyl-2-oxobutyrate + H+ + NADH <=> NAD+ + 2-Hydroxy-Isovalerate in the cytosol. Formation of 2-Hydroxy-Isovalerate (EC 1.1.1.27), encoded by (LDHB and LDHA) or LDHB or LDHA or UEVLD or LDHC or LDHAL6A or LDHAL6B. PMID 1429566.
- AKG + isoleucine => 2-oxo-3-methylvalerate + glutamate in the cytosol. MAR03777 (EC 2.6.1.42), encoded by BCAT1.
- 2-oxo-3-methylvalerate + H+ + NADH => NAD+ + 2-Hydroxy-3-Methyl-Valerate in the cytosol. Formation of 2-Hydroxy-3-Methyl-Valerate (EC 1.1.1.27), encoded by (LDHB and LDHA) or LDHB or LDHA or UEVLD or LDHC or LDHAL6A or LDHAL6B. PMID 1429566. Closed in the default model.
- 2-methyl-3-oxopropanoate + H2O + NAD+ => 2 H+ + methylmalonate + NADH in the cytosol. MAR04797 (EC 1.2.1.3), encoded by ALDH3A2 or ALDH2 or ALDH1B1 or ALDH9A1 or ALDH7A1. PMID 10947204, 10989432, 1527093, 16683190, 8120000, 8155713, 8634152, 9787093. Closed in the default model.
- AKG + leucine => 4-methyl-2-oxopentanoate + glutamate in the cytosol. MAR06923 (EC 2.6.1.42, 2.6.1.6), encoded by BCAT1.
- 4-methyl-2-oxopentanoate + O2 => beta-hydroxy-beta-methylbutyrate + CO2 in the cytosol. MAR06924 (EC 1.13.11.-), encoded by ALOXE3 or ALOX12B or IDO2. PMID 11027593, 11027593, 11027593, 11027593.
- 3-methylcrotonyl-CoA + ubiquinol <=> isovaleryl-CoA + ubiquinone in the mitochondria. MAR03769 (EC 1.3.8.4), encoded by IVD. PMID 3597357, 9214289.
- 3-methylcrotonyl-CoA + ATP + HCO3- => 3-methylglutaconyl-CoA + ADP + H+ + Pi in the mitochondria. MAR03773 (EC 6.4.1.4), encoded by MCCC1 and MCCC2. PMID 11401427.
- 3-methylglutaconyl-CoA + H2O <=> HMG-CoA in the mitochondria. MAR03775 (EC 4.2.1.18), encoded by AUH. PMID 3071703.
- 3-methylglutaconyl-CoA + H2O => CoA + H+ + 3-Methyl-Glutaconate in the mitochondria. Formation of 3-Methyl-Glutaconate, no gene assigned. PMID 7603789. Closed in the default model.
- 2-methyl-3-oxopropanoate + H2O + O2 => H+ + H2O2 + methylmalonate in the cytosol. MAR03790 (EC 1.2.3.1), encoded by AOX1. PMID 11569919, 16143537. Closed in the default model.
- glycine + phenylacetyl-CoA => CoA + H+ + Phenylacetylglycine_phacgly in the cytosol. Glycine N-Acyltransferase, Phenylacetate (EC 2.3.1.13), no gene assigned. Closed in the default model.
- H2O + HMG-CoA => CoA + H+ + 3-Hydroxy-3-Methyl-Glutarate in the cytosol. Formation of 3-Hydroxy-3-Methyl-Glutarate, no gene assigned. PMID 11755680, 20470824.
- H+ + NADPH + 3-Methyl-Glutaconate => NADP+ + 3-Methyl-Glutarate in the cytosol. Formation of 3-Methyl-Glutarate, no gene assigned. PMID 20882351, 21050883. Closed in the default model.
- H2O + 3-Hydroxyisovaleryl Coenzyme A => CoA + H+ + 3-Hydroxyisovaleric Acid in the mitochondria. Formation of 3-Hydroxy-Isovalerate, no gene assigned. PMID 4684367, 7116632. Closed in the default model.
- 2-methylacetoacetyl-CoA + CoA => acetyl-CoA + propanoyl-CoA in the mitochondria. MAR03206 (EC 2.3.1.16), encoded by HADHA and HADHB and ACAA2. PMID 10064897, 1121274, 15043762, 2575092, 6378901, 7958339.
- acetyl-CoA + isoleucine => CoA + H+ + Acetyl Isoleucine (Chemspider Id: 9964364) in the mitochondria. Acetylation of Isoleucine, no gene assigned. PMID 24816252. Closed in the default model.
- acetyl-CoA + leucine => CoA + H+ + N-Acetylleucine in the mitochondria. Acetylation of Leucine, no gene assigned. PMID 24816252. Closed in the default model.
- ATP + HCO3- + propanoyl-CoA => ADP + H+ + methylmalonyl-CoA + Pi in the mitochondria. MAR03208 (EC 6.4.1.3), encoded by PCCB and PCCA. PMID 2740237, 6765947.
- methylmalonyl-CoA => (R)-methylmalonyl-CoA in the mitochondria. MAR03213 (EC 5.1.99.1), encoded by MCEE. PMID 11481338, 2862845, 3071715, 13934211, 11481338.
- (R)-methylmalonyl-CoA => succinyl-CoA in the mitochondria. MAR03215 (EC 5.4.99.2), encoded by MMUT. PMID 2453061, 6124211, 9285782.
- H+ + methylmalonyl-CoA => CO2 + propanoyl-CoA in the mitochondria. MAR08787 (EC 4.1.1.9), encoded by MLYCD.
- propanoyl-CoA + ubiquinone => acrylyl-CoA + ubiquinol in the mitochondria. MAR03211 (EC 1.3.8.7), encoded by ACADM. PMID 10502673, 3597357, 4062874.
- AMP + H+ + propanoyl-CoA => CoA + propinol adenylate in the mitochondria. MAR03796 (EC 6.2.1.1, 6.2.1.17), encoded by ACSS3 or ACSS2 or ACSS1. PMID 10843999, 1924964, 2009071, 2884217, 7341659. Closed in the default model.
- H2O + methylmalonyl-CoA => CoA + H+ + methylmalonate in the mitochondria. (S)-Methylmalonyl Coenzyme A Hydrolase (EC 3.1.2.17), no gene assigned. PMID 3071714, 6885824. Closed in the default model.
- CoA + H+ + methylmalonate => (R)-methylmalonyl-CoA + H2O in the mitochondria. MAR03763 (EC 3.1.2.17, 1.2.1.18), encoded by ALDH6A1. PMID 3071714, 6885824.
- AKG + valine => 3-methyl-2-oxobutyrate + glutamate in the mitochondria. MAR03744 (EC 2.6.1.42), encoded by BCAT2. PMID 12234469, 12504794, 8938168, 9681479, 974100.
- 3-methyl-2-oxobutyrate + CoA + NAD+ => CO2 + isobutyryl-CoA + NADH in the mitochondria. MAR03748 (EC 1.2.1.25), encoded by BCKDHB and TMEM91 and BCKDHA.
- CoA + S-(2-methylpropanoyl)-dihydrolipoamide <=> dihydrolipoamide + isobutyryl-CoA in the mitochondria. MAR06417 (EC 2.3.1.168), encoded by DBT. PMID 9665099, 2699399, 9665099, 2699399.
- isobutyryl-CoA + ubiquinone => methacrylyl-CoA + ubiquinol in the mitochondria. MAR03751 (EC 1.3.8.1, 1.3.99.12), encoded by ACADS or ACADSB. PMID 12855692, 6401712, 6874697, 3597357.
- H2O + methacrylyl-CoA => 3-hydroxyisobutyryl-CoA in the mitochondria. MAR03753 (EC 4.2.1.17), encoded by HADHA and EHHADH and ECHS1. PMID 10671535, 12467702.
- 3-hydroxyisobutyryl-CoA + H2O => 3-hydroxyisobutyrate + CoA + H+ in the mitochondria. MAR03755 (EC 3.1.2.4), encoded by HIBCH. PMID 11580916, 8188708.
- 3-hydroxyisobutyrate + NAD+ => 2-methyl-3-oxopropanoate + H+ + NADH in the mitochondria. MAR03757 (EC 1.1.1.31, 1.1.1.35), encoded by HSD17B10 or HIBADH or HADH. PMID 10329704, 10989433, 16466957, 16794601, 6773478, 8313870, 8687463.
- 2-methyl-3-oxopropanoate + CoA + NAD+ => (R)-methylmalonyl-CoA + H+ + NADH in the mitochondria. MAR03761 (EC 1.2.1.18), encoded by ALDH6A1. PMID 10989432, 2768248.
- 2-methyl-3-oxopropanoate + CoA + NAD+ => CO2 + NADH + propanoyl-CoA in the mitochondria. MAR03795 (EC 1.2.1.27), encoded by ALDH6A1. PMID 10989432, 1527093, 2768248, 8120000.
- 2-methyl-3-oxopropanoate + glutamate <=> AKG + L-3-amino-isobutanoate in the mitochondria. MAR08088 (EC 2.6.1.22), encoded by ABAT.
- AKG + isoleucine => 2-oxo-3-methylvalerate + glutamate in the mitochondria. MAR03778 (EC 2.6.1.42), encoded by BCAT2. PMID 12234469, 12504794, 8938168, 9681479, 974100.
- 2-oxo-3-methylvalerate + H+ + lipoamide => CO2 + S-(2-methylbutanoyl)-dihydrolipoamide in the mitochondria. MAR06419 (EC 1.2.4.4), encoded by BCKDHB and TMEM91 and BCKDHA. PMID 11839747, 12387880, 15576032.
- CoA + S-(2-methylbutanoyl)-dihydrolipoamide => 2-methylbutyryl-CoA + dihydrolipoamide in the mitochondria. MAR06420 (EC 2.3.1.168), encoded by DBT. PMID 1943690.
- 2-methylbutyryl-CoA + ubiquinone <=> tiglyl-CoA + ubiquinol in the mitochondria. MAR03783 (EC 1.3.8.1, 1.3.99.12), encoded by ACADS or ACADSB. PMID 6401712.
- H2O + tiglyl-CoA => (S)-3-hydroxy-2-methylbutyryl-CoA in the mitochondria. MAR03785 (EC 4.2.1.17), encoded by HADHA and EHHADH and ECHS1. PMID 10671535, 12467702.
- (S)-3-hydroxy-2-methylbutyryl-CoA + NAD+ <=> 2-methylacetoacetyl-CoA + H+ + NADH in the mitochondria. MAR03823 (EC 1.1.1.178, 1.1.1.35), encoded by HSD17B10 or HADH. PMID 10329704, 7639524, 8687463.
- (S)-3-hydroxy-2-methylbutyryl-CoA + H2O => CoA + H+ + 2-Methyl-3-Hydroxy-Butyrate in the mitochondria. Formation of 2-Methyl-3-Hydroxy-Butyrate, no gene assigned. PMID 10755375, 1861461, 8487503. Closed in the default model.
- 2-oxo-3-methylvalerate + CoA + NAD+ => 2-methylbutyryl-CoA + CO2 + NADH in the mitochondria. MAR03780 (EC 1.2.1.25), encoded by BCKDHB and TMEM91 and BCKDHA.
- 2-methyl-3-oxopropanoate + glutamate <=> AKG + D-3-amino-isobutanoate in the mitochondria. MAR03792 (EC 2.6.1.22, 2.6.1.40), encoded by AGXT2 or ABAT. PMID 5773299.
- AKG + leucine => 4-methyl-2-oxopentanoate + glutamate in the mitochondria. MAR03765 (EC 2.6.1.42, 2.6.1.6), encoded by BCAT2. PMID 12234469, 12504794, 8938168, 9681479, 974100.
- 4-methyl-2-oxopentanoate + H+ + lipoamide => CO2 + S-(3-methylbutanoyl)-dihydrolipoamide in the mitochondria. MAR06421 (EC 1.2.4.4), encoded by BCKDHB and TMEM91 and BCKDHA. PMID 11839747, 12387880, 15576032.
- CoA + S-(3-methylbutanoyl)-dihydrolipoamide => dihydrolipoamide + isovaleryl-CoA in the mitochondria. MAR06422 (EC 2.3.1.168), encoded by DBT. PMID 1943690.
- 4-methyl-2-oxopentanoate + CoA + NAD+ => CO2 + isovaleryl-CoA + NADH in the mitochondria. MAR03767 (EC 1.2.1.25), encoded by BCKDHB and TMEM91 and BCKDHA.
- 2-methyl-3-oxopropanoate + H2O + NAD+ => 2 H+ + methylmalonate + NADH in the mitochondria. MAR03759 (EC 1.2.1.3, 1.2.3.1), encoded by ALDH3A2 or ALDH2 or ALDH1B1 or AOX1 or ALDH9A1 or ALDH7A1. PMID 10947204, 10989432, 1527093, 16683190, 8120000, 8155713, 8634152, 9787093. Closed in the default model.
- 3-methyl-2-oxobutyrate + H+ + lipoamide => CO2 + S-(2-methylpropanoyl)-dihydrolipoamide in the mitochondria. MAR06416 (EC 1.2.4.4), encoded by BCKDHB and TMEM91 and BCKDHA. PMID 11839747, 12387880, 15576032.